Tryptophan metabolism in Pseudomonas fluorescens Q2 87
Subsystem of AGORA2 Pseudomonas fluorescens Q2 87, a genome-scale metabolic model of Pseudomonas fluorescens Q2 87, version 2.01. It holds 10 reactions and 17 genes.
Reactions are grouped by the subsystem they have in other AGORA2 strains.

1. Acetyl Coenzyme A C-Acetyltransferase (ACACT1r), EC 2.3.1.9
   2 Acetyl-CoA <-> Acetoacetyl-CoA + Coenzyme A  (cytoplasm)
   Genes: PFLQ2_RS08770 or PFLQ2_RS03285 or PFLQ2_RS09975 or PFLQ2_RS19855 or PFLQ2_RS14265 or PFLQ2_RS17600 or PFLQ2_RS09975 or PFLQ2_RS03285 or PFLQ2_RS08770 or PFLQ2_RS17600 or PFLQ2_RS19855 or PFLQ2_RS14265

2. anthranilate synthase (ANS), EC 4.1.3.27
   chorismate + L-glutamine -> anthranilate + L-glutamate + proton + Pyruvate  (cytoplasm)
   Genes: 1038922.3.4895_2.peg or 1038922.3.4897_1.peg

3. anthranilate phosphoribosyltransferase (ANPRT), EC 2.4.2.18
   anthranilate + 5-Phospho-alpha-D-ribose 1-diphosphate -> Diphosphate + N-(5-Phospho-D-ribosyl)anthranilate  (cytoplasm)
   Genes: 1038922.3.4894_5.peg

4. phosphoribosylanthranilate isomerase (PRAI), EC 5.3.1.24
   N-(5-Phospho-D-ribosyl)anthranilate <-> 1-(2-Carboxyphenylamino)-1-deoxy-D-ribulose 5-phosphate  (cytoplasm)
   Genes: 1038922.3.3792_6.peg

5. indole-3-glycerol-phosphate synthase (IGPS), EC 4.1.1.48
   1-(2-Carboxyphenylamino)-1-deoxy-D-ribulose 5-phosphate + proton -> C-(3-Indolyl)-glycerol 3-phosphate + Carbon dioxide + Water  (cytoplasm)
   Genes: 1038922.3.4893_9.peg

6. tryptophan synthase (indoleglycerol phosphate) (TRPS1), EC 4.2.1.20
   C-(3-Indolyl)-glycerol 3-phosphate + L-serine -> Glyceraldehyde 3-phosphate + Water + L-tryptophan  (cytoplasm)
   Genes: 1038922.3.5394_10.peg or 1038922.3.5395_11.peg

7. (1S,2R)-1-C-(indol-3-yl)glycerol 3-phosphate (TRPS3r), EC 4.2.1.20
   C-(3-Indolyl)-glycerol 3-phosphate <-> Glyceraldehyde 3-phosphate + Indole  (cytoplasm)
   Genes: PFLQ2_RS26755 and PFLQ2_RS26760

8. tryptophan synthase (indole) (TRPS2), EC 4.2.1.122, 4.2.1.20
   Indole + L-serine -> Water + L-tryptophan  (cytoplasm)
   Genes: PFLQ2_RS26760 and PFLQ2_RS26755

9. Tryptophanase (L-tryptophan) irreversible (TRPAS2i)
   Water + L-tryptophan -> Indole + Ammonium + Pyruvate  (cytoplasm)

10. anthranilate synthase 2 (ANS2), EC 4.1.3.27
   chorismate + Ammonium -> anthranilate + Water + proton + Pyruvate  (cytoplasm)
   Genes: PFLQ2_RS24475 and PFLQ2_RS24465

Genes: PFLQ2_RS08770, PFLQ2_RS03285, PFLQ2_RS09975, PFLQ2_RS19855, PFLQ2_RS14265, PFLQ2_RS17600, 1038922.3.4894_5.peg, 1038922.3.4895_2.peg, 1038922.3.4897_1.peg, PFLQ2_RS24475, PFLQ2_RS24465, 1038922.3.4893_9.peg, 1038922.3.3792_6.peg, 1038922.3.5394_10.peg, 1038922.3.5395_11.peg, PFLQ2_RS26760, PFLQ2_RS26755